Methionine and cysteine metabolism in an organism or community that the file does not name
Subsystem of Oleispira_sp_MAG_01_testmultiplegenomes (TheMEMOLab/SalmonMicrobialGenomeAtlas_SMGA), a genome-scale metabolic model of an organism or community that the file does not name. It holds 14 reactions and 14 genes.

reaction | equation | compartment | EC | gene rule | PMID
AHC: Adenosylhomocysteinase | S-Adenosyl-L-homocysteine + H2O ⇌ Adenosine + L-homocysteine | cytosol | - | Oleispira_sp._MAG_01__testmultiplegenomes.RAST.CDS.315 | -
AHSERL3: O-Acetyl-L-homoserine acetate-lyase | O-Acetyl-L-homoserine + Reduced thioredoxin + thiosulfate(2-) ⇌ Acetate + H+ + L-homocysteine + Sulfite + Oxidized thioredoxin | cytosol | - | Oleispira_sp._MAG_01__testmultiplegenomes.RAST.CDS.3383 or Oleispira_sp._MAG_01__testmultiplegenomes.RAST.CDS.2098 | -
METSr: 5-MethyltetrahydrofolateL-homocysteine S-methyltransferase | 5-Methyltetrahydrofolate + L-homocysteine ⇌ H+ + L-methionine + 5,6,7,8-Tetrahydrofolate | cytosol | - | Oleispira_sp._MAG_01__testmultiplegenomes.RAST.CDS.118 | -
METAT: Methionine Adenosyltransferase | ATP + H2O + L-methionine → S-Adenosyl-L-methionine + phosphate + Diphosphate | cytosol | 2.5.1.6 | Oleispira_sp._MAG_01__testmultiplegenomes.RAST.CDS.316 | -
METSOXR1r: L-methionine-S-oxide reductase, reversible | L-Methionine Sulfoxide + Reduced thioredoxin ⇌ H2O + L-methionine + Oxidized thioredoxin | cytosol | - | Oleispira_sp._MAG_01__testmultiplegenomes.RAST.CDS.2530 | -
HSERTA: homoserine O-trans-acetylase | Acetyl-CoA + L-homoserine ⇌ O-Acetyl-L-homoserine + CoA | cytosol | 2.3.1.31 | Oleispira_sp._MAG_01__testmultiplegenomes.RAST.CDS.282 | -
AHSERL2: O-acetylhomoserine (thiol)-lyase | O-Acetyl-L-homoserine + Hydrogen sulfide → Acetate + H+ + L-homocysteine | cytosol | 2.5.1.49 | Oleispira_sp._MAG_01__testmultiplegenomes.RAST.CDS.3383 or Oleispira_sp._MAG_01__testmultiplegenomes.RAST.CDS.2098 | -
RE3009C | Phosphoadenosine phosphosulfate + Reduced thioredoxin → 2 H+ + adenosine 3,5-bismonophosphate(4-) + Sulfite + Oxidized thioredoxin | cytosol | - | Oleispira_sp._MAG_01__testmultiplegenomes.RAST.CDS.126 or (Oleispira_sp._MAG_01__testmultiplegenomes.RAST.CDS.369 or Oleispira_sp._MAG_01__testmultiplegenomes.RAST.CDS.971) | -
SERATi: Serine acetyltransferase (EC 2.3.1.30) | Acetyl-CoA + L-serine → O-Acetyl-L-serine + CoA | cytosol | - | Oleispira_sp._MAG_01__testmultiplegenomes.RAST.CDS.1356 | -
CYSS: cysteine synthase | O-Acetyl-L-serine + Hydrogen sulfide → Acetate + L-cysteine + H+ | cytosol | 2.5.1.47, 2.5.1.65 | Oleispira_sp._MAG_01__testmultiplegenomes.RAST.CDS.1338 | -
CYSTA: Cysteine Transaminase | 2-Oxoglutarate + L-cysteine ⇌ L-glutamate + 3-mercaptopyruvate | cytosol | 2.6.1.1, 2.6.1.3 | Oleispira_sp._MAG_01__testmultiplegenomes.RAST.CDS.2956 | -
SHSL1: O-succinylhomoserine lyase (L-cysteine) | L-cysteine + O-Succinyl-L-homoserine → L-cystathionine + H+ + Succinate | cytosol | 2.5.1.48 | Oleispira_sp._MAG_01__testmultiplegenomes.RAST.CDS.2098 or Oleispira_sp._MAG_01__testmultiplegenomes.RAST.CDS.3383 | -
SHSL2: O-succinylhomoserine lyase (H2S), irreversible | Hydrogen sulfide + O-Succinyl-L-homoserine → H+ + L-homocysteine + Succinate | cytosol | 2.5.1.-, 2.5.1.48 | Oleispira_sp._MAG_01__testmultiplegenomes.RAST.CDS.2098 or Oleispira_sp._MAG_01__testmultiplegenomes.RAST.CDS.3383 | -
r0060: L-Serine Ammonia-Lyase Ec:4.3.1.17 | L-serine → Ammonium + Pyruvate | cytosol | - | Oleispira_sp._MAG_01__testmultiplegenomes.RAST.CDS.3176 | -

Genes: Oleispira_sp._MAG_01__testmultiplegenomes.RAST.CDS.315, Oleispira_sp._MAG_01__testmultiplegenomes.RAST.CDS.3383, Oleispira_sp._MAG_01__testmultiplegenomes.RAST.CDS.2098, Oleispira_sp._MAG_01__testmultiplegenomes.RAST.CDS.1338, Oleispira_sp._MAG_01__testmultiplegenomes.RAST.CDS.2956, Oleispira_sp._MAG_01__testmultiplegenomes.RAST.CDS.282, Oleispira_sp._MAG_01__testmultiplegenomes.RAST.CDS.316, Oleispira_sp._MAG_01__testmultiplegenomes.RAST.CDS.2530, Oleispira_sp._MAG_01__testmultiplegenomes.RAST.CDS.118, Oleispira_sp._MAG_01__testmultiplegenomes.RAST.CDS.126, Oleispira_sp._MAG_01__testmultiplegenomes.RAST.CDS.369, Oleispira_sp._MAG_01__testmultiplegenomes.RAST.CDS.971, Oleispira_sp._MAG_01__testmultiplegenomes.RAST.CDS.1356, Oleispira_sp._MAG_01__testmultiplegenomes.RAST.CDS.3176